One subsystem of PJ (cumbof/muODE), a genome-scale metabolic model of an organism or community that the file does not name: 3 reactions and 1 gene.

reaction | equation | compartment | EC | gene rule | PMID
Propanoate:CoA ligase (AMP-forming) | ATP + CoA + Propionate → PPi + H+ + AMP + Propionyl-CoA | cytosol | 6.2.1.17 | CP102285_1_23 | -
ATP:propanoate adenylyltransferase | ATP + Propionate → PPi + Propionyladenylate | cytosol | 6.2.1.17 | CP102285_1_23 | -
Propionyladenylate:CoA propionyltransferase | CoA + Propionyladenylate → H+ + AMP + Propionyl-CoA | cytosol | 6.2.1.17 | CP102285_1_23 | -

Subsystem: acrylate degradation II